Pathway: Integrated stress response (ISR) signaling pathway - Chlamydia psittaci CP3
KEGG pathway cpsc04156
Organism: Chlamydia psittaci CP3 (Prokaryotes > Bacteria > Chlamydiota > Chlamydia)
Genes are placed on KEGG's reference pathway by orthology. The organism may not use every step.
Class: Cellular Processes > Cell growth and death

[Genes]
  B711_0705: tRNA-Met [K14230]
  B711_0706: tRNA-Met [K14230]
  B711_0810: tRNA-Met [K14230]
  B711_0277: hsp70 family protein [K04043]
  B711_0746: chaperonin GroL [K04077; EC 5.6.1.7]
  B711_1121: 60 kDa chaperonin [K04077; EC 5.6.1.7]
